EMBL GEMs Roseburia inulinivorans DSM 16841: Central Metabolism
Organism: Roseburia inulinivorans DSM 16841
3 reactions and 3 genes.
The model file names no subsystems; reactions are grouped by the subsystem or pathway that their identifiers have in BiGG, VMH, KEGG or MetaCyc, so a group may be only a fragment of its pathway.

1. Inositol 2-dehydrogenase, EC 1.1.1.18
   Myo-Inositol + NAD+ => H+ + NADH + 2-Inosose  (cytosol)
   Genes: LK408_RS08090 [WP_007886188_1]

2. 3-oxoacid CoA-transferase (Succinyl-CoA: acetoacetate), EC 2.8.3.5
   Acetoacetate + Succinyl-CoA => Acetoacetyl-CoA + Succinate  (cytosol)
   Genes: LK408_RS05320 [WP_044928512_1]

3. Pyruvate,phosphate dikinase., EC 2.7.9.1
   ATP + Phosphate + Pyruvate => AMP + H+ + Phosphoenolpyruvate + Diphosphate  (cytosol)
   Genes: ppdK [WP_007887525_1]

Genes: LK408_RS08090, LK408_RS05320, ppdK